Path2Models BMID000000140847: genome-scale metabolic model of Chlamydophila felis (strain Fe/C-56)
Generated automatically from KEGG and MetaCyc with the SuBliMinaL Toolbox for the Path2Models project (PMID 24180668). The file also holds 997 placeholder transport steps without genes, one for each metabolite, which are not listed.

The model has 883 reactions, 1933 metabolites and 502 genes. Metabolites by compartment: intracellular 950, extracellular 950, biomass 33.
The model assigns no subsystems; reactions are grouped by the KEGG pathway of their KEGG reaction, so a group may be only a fragment of its pathway. Arrows are two-way because the pipeline did not curate directions.

Subsystems (reactions, genes):
- Reactions with no subsystem: 375, 159
- Purine metabolism: 53, 49
- Pyrimidine metabolism: 46, 37
- Fatty acid biosynthesis: 43, 10
- Glycolysis / Gluconeogenesis: 27, 31
- Aminoacyl-tRNA biosynthesis: 25, 45
- Phenylalanine, tyrosine and tryptophan biosynthesis: 23, 26
- Pyruvate metabolism: 22, 26
- One carbon pool by folate: 22, 8
- Citrate cycle (TCA cycle): 21, 21
- Carbon fixation in photosynthetic organisms: 19, 19
- Pentose phosphate pathway: 16, 22
- Biosynthesis of unsaturated fatty acids: 16, 6
- Biotin metabolism: 16, 14
- Carbon fixation pathways in prokaryotes: 15, 24
- Terpenoid backbone biosynthesis: 15, 19
- Amino sugar and nucleotide sugar metabolism: 14, 17
- Valine, leucine and isoleucine degradation: 14, 10
- Lysine biosynthesis: 13, 16
- Peptidoglycan biosynthesis: 13, 16
- Porphyrin and chlorophyll metabolism: 13, 20
- Methane metabolism: 12, 17
- Alanine, aspartate and glutamate metabolism: 12, 5
- Glycerophospholipid metabolism: 12, 18
- Lipopolysaccharide biosynthesis: 12, 16
- Folate biosynthesis: 12, 5
- Glycine, serine and threonine metabolism: 10, 17
- Riboflavin metabolism: 10, 10
- Fructose and mannose metabolism: 9, 11
- Starch and sucrose metabolism: 9, 10
- Ubiquinone and other terpenoid-quinone biosynthesis: 9, 4
- Glyoxylate and dicarboxylate metabolism: 8, 7
- Cysteine and methionine metabolism: 8, 5
- Tryptophan metabolism: 8, 4
- Valine, leucine and isoleucine biosynthesis: 7, 2
- Pantothenate and CoA biosynthesis: 7, 5
- Sulfur metabolism: 7, 4
- D-Glutamine and D-glutamate metabolism: 6, 6
- Thiamine metabolism: 6, 9
- Selenocompound metabolism: 5, 4
- Galactose metabolism: 5, 2
- Arginine and proline metabolism: 5, 2
- Butanoate metabolism: 5, 7
- Chlorocyclohexane and chlorobenzene degradation: 5, 1
- Glutathione metabolism: 4, 5
- Tyrosine metabolism: 4, 2
- Phenylalanine metabolism: 4, 2
- Lipoic acid metabolism: 4, 5
- Nitrogen metabolism: 4, 2
- Propanoate metabolism: 3, 6
- Polycyclic aromatic hydrocarbon degradation: 3, 1
- Glucosinolate biosynthesis: 3, 1
- Lysine degradation: 2, 3
- Isoquinoline alkaloid biosynthesis: 2, 1
- Tropane, piperidine and pyridine alkaloid biosynthesis: 2, 2
- Glycerolipid metabolism: 2, 5
- Nicotinate and nicotinamide metabolism: 2, 1
- Monoterpenoid biosynthesis: 2, 0
- Inositol phosphate metabolism: 1, 2
- Pentose and glucuronate interconversions: 1, 2
- Cyanoamino acid metabolism: 1, 2
- Novobiocin biosynthesis: 1, 1
- Benzoxazinoid biosynthesis: 1, 5
- D-Alanine metabolism: 1, 2
- Tetracycline biosynthesis: 1, 4
- Aflatoxin biosynthesis: 1, 4
- Zeatin biosynthesis: 1, 1
- Taurine and hypotaurine metabolism: 1, 1
- Biosynthesis of ansamycins: 1, 1
- Toluene degradation: 1, 1
- Fatty acid elongation: 1, 1
- Retinol metabolism: 1, 1
- Vitamin B6 metabolism: 1, 1
- Benzoate degradation: 1, 0
- Fatty acid degradation: 1, 1

Biomass reaction BIOMASS_REACTION: glycine + L-tyrosine zwitterion + L-aspartate(1-) + L-lysinium(1+) + L-threonine zwitterion + L-isoleucine zwitterion + L-leucine zwitterion + L-valine zwitterion + L-argininium(1+) + L-asparagine zwitterion + glutamate(1-) + L-glutamine zwitterion + L-proline + L-histidine zwitterion + L-alanine zwitterion + L-serine + L-cysteine zwitterion + L-methionine zwitterion + L-phenylalanine + L-tryptophan zwitterion + AMP + GMP(3-) + CMP + UMP(2-) + dAMP + dGMP(2-) + dCMP(2-) + dTMP + glycogen + ATP => ADP + phosphate + biomass